Path2Models BMID000000142704: Dioxin degradation
Organism: Streptococcus suis (strain GZ1)
2 reactions and 2 genes.
The model assigns no subsystems; reactions are grouped by the KEGG pathway of their KEGG reaction, so a group may be only a fragment of its pathway. Arrows are two-way because the pipeline did not curate directions.

1. acetaldehyde:NAD+ oxidoreductase (CoA-acetylating), EC 1.2.1.10
   H(+) + NADH(2-) + acetyl-CoA(4-) <=> CoA + acetaldehyde + NAD(+)  (intracellular)
   Genes: SSGZ1_0257

2. R03966, EC 5.3.2.-, 5.3.2.6
   (3E)-2-oxohex-3-enedioate <=> (3E)-2-oxohex-3-enedioate  (intracellular)
   Genes: SSGZ1_0823